AGORA2 Lactococcus lactis subsp cremoris A76: Squalene and cholesterol synthesis
Organism: Lactococcus lactis subsp cremoris A76
5 reactions and 5 genes.
Reactions are grouped by the subsystem they have in other AGORA2 strains.

- CoA + H+ + Hydroxymethylglutaryl-CoA <-> Acetoacetyl-CoA + Acetyl-CoA + H2O in the cytoplasm. Hydroxymethylglutaryl CoA synthase (EC 2.3.3.10), encoded by LLH_RS04530.
- ATP + (R)-mevalonate -> (R)-5-phosphonatomevalonate(3-) + ADP + H+ in the cytoplasm. Mevalonate Kinase (ATP) Cytosol, encoded by LLH_RS02325.
- (R)-5-phosphonatomevalonate(3-) + ATP -> (R)-5-Diphosphomevalonate + ADP in the cytoplasm. Phosphomevalonate Kinase, Cytosol, encoded by LLH_RS02335.
- (R)-5-Diphosphomevalonate + ATP -> ADP + CO2 + Isopentenyl diphosphate + phosphate in the cytoplasm. Diphosphomevalonate Decarboxylase, Cytosol, encoded by LLH_RS02330.
- Isopentenyl diphosphate <-> Dimethylallyl diphosphate in the cytoplasm. Isopentenyl-Diphosphate D-Isomerase (EC 5.3.3.2), encoded by LLH_RS02340.

Genes: LLH_RS02330, LLH_RS04530, LLH_RS02340, LLH_RS02325, LLH_RS02335